One subsystem of Lactobacillus rhamnosus strain Lrh17 (Tjmoutinho/Lactobacillus), a genome-scale metabolic model of Lacticaseibacillus rhamnosus: 23 reactions and 35 genes.
The model file names no subsystems; reactions are grouped by the subsystem or pathway that their identifiers have in BiGG, VMH, KEGG or MetaCyc, so a group may be only a fragment of its pathway.

reaction | equation | compartment | EC | gene rule | PMID
ATP:oxaloacetate carboxy-lyase (transphosphorylating;phosphoenolpyruvate-forming) | ATP + Oxaloacetate → ADP + CO2 + Phosphoenolpyruvate | cytosol | 4.1.1.49 | 47715_._165_._peg_._2400 | -
ITP:oxaloacetate carboxy-lyase (adding ITP; phosphoenolpyruvate-forming) | Oxaloacetate + ITP ⇌ CO2 + Phosphoenolpyruvate + IDP | cytosol | 4.1.1.32 | 47715_._165_._peg_._2075 | -
ATP:pyruvate 2-O-phosphotransferase | ATP + Pyruvate ⇌ ADP + Phosphoenolpyruvate + H+ | cytosol | 2.7.1.40 | 47715_._165_._peg_._1820 | -
2-phospho-D-glycerate hydro-lyase (phosphoenolpyruvate-forming) | 2-Phospho-D-glycerate ⇌ H2O + Phosphoenolpyruvate | cytosol | 4.2.1.11 | 47715_._165_._peg_._862 | -
Salicin 6-phosphate glucohydrolase | H2O + Salicin-6P → beta-D-Glucose 6-phosphate + Saligenin | cytosol | 3.2.1.86 | (47715_._165_._peg_._2379 or 47715_._165_._peg_._2380 or 47715_._165_._peg_._2413 or 47715_._165_._peg_._523 or 47715_._165_._peg_._56 or 47715_._165_._peg_._886) or (47715_._165_._peg_._2379 or 47715_._165_._peg_._2380 or 47715_._165_._peg_._2413 or 47715_._165_._peg_._523 or 47715_._165_._peg_._56 or 47715_._165_._peg_._886) | -
beta-D-Glucose 6-phosphate ketol-isomerase | beta-D-Glucose 6-phosphate ⇌ D-fructose-6-phosphate | cytosol | 5.3.1.9 | 47715_._165_._peg_._1776 or 47715_._165_._peg_._500 | -
ATP:beta-D-glucose 6-phosphotransferase | ATP + beta-D-Glucose ⇌ ADP + H+ + beta-D-Glucose 6-phosphate | cytosol | 2.7.1.1, 2.7.1.2 | 47715_._165_._peg_._2106 | -
alpha-D-Glucose 6-phosphate ketol-isomerase | D-glucose-6-phosphate ⇌ beta-D-Glucose 6-phosphate | cytosol | 5.1.3.15, 5.3.1.9 | 47715_._165_._peg_._1776 or 47715_._165_._peg_._500 | -
D-Glyceraldehyde-3-phosphate:NAD+ oxidoreductase(phosphorylating) | NAD + Phosphate + Glyceraldehyde3-phosphate ⇌ NADH + H+ + 1,3-Bisphospho-D-glycerate | cytosol | 1.2.1.12, 1.2.1.59 | 47715_._165_._peg_._859 | -
ATP:3-phospho-D-glycerate 1-phosphotransferase | ATP + 3-Phosphoglycerate ⇌ ADP + 1,3-Bisphospho-D-glycerate | cytosol | 2.7.2.3 | 47715_._165_._peg_._860 | -
3-phospho-D-glycerate 1,2-phosphomutase | H+ + 1,3-Bisphospho-D-glycerate ⇌ DPG | cytosol | 5.4.2.1, 5.4.2.4 | 47715_._165_._peg_._846 | -
GTP:oxaloacetate carboxy-lyase (adding GTP;phosphoenolpyruvate-forming) | Oxaloacetate + GTP → CO2 + GDP + Phosphoenolpyruvate | cytosol | 4.1.1.32 | 47715_._165_._peg_._2075 | -
(S)-Lactate:NAD+ oxidoreductase | NAD + L-Lactate ⇌ NADH + Pyruvate + H+ | cytosol | 1.1.1.27 | (47715_._165_._peg_._2319 or 47715_._165_._peg_._2564 or 47715_._165_._peg_._393 or 47715_._165_._peg_._572) or (47715_._165_._peg_._2319 or 47715_._165_._peg_._2564 or 47715_._165_._peg_._393 or 47715_._165_._peg_._572) | -
pyruvate:thiamin diphosphate acetaldehydetransferase (decarboxylating) | Pyruvate + TPP + H+ → CO2 + 2-Hydroxyethyl-ThPP | cytosol | 1.2.4.1, 2.2.1.6, 4.1.1.1 | 47715_._165_._peg_._1218 or (47715_._165_._peg_._2567 and 47715_._165_._peg_._2568) | -
2-(alpha-Hydroxyethyl)thiamine diphosphate:lipoamide | Lipoamide + 2-Hydroxyethyl-ThPP ⇌ TPP + S-Acetyldihydrolipoamide | cytosol | 1.2.4.1 | 47715_._165_._peg_._2567 and 47715_._165_._peg_._2568 | -
acetyl-CoA:enzyme N6-(dihydrolipoyl)lysine S-acetyltransferase | Acetyl-CoA + Dihydrolipoamide ⇌ CoA + S-Acetyldihydrolipoamide | cytosol | 2.3.1.12 | 47715_._165_._peg_._2566 | -
D-glyceraldehyde-3-phosphate aldose-ketose-isomerase | Glyceraldehyde3-phosphate ⇌ Glycerone-phosphate | cytosol | 5.3.1.1 | 47715_._165_._peg_._1058 or 47715_._165_._peg_._861 | -
D-Glucose-1-phosphate:D-glucose-1-phosphate 6-phosphotransferase | 2 H+ + 2 Glucose-1-phosphate ⇌ D-Glucose + alpha-D-glucose-1,6-biphosphate | cytosol | 2.7.1.41 | 47715_._165_._peg_._91 or 47715_._165_._peg_._98 | -
D-glucose 1-epimerase | D-Glucose ⇌ beta-D-Glucose | cytosol | 5.1.3.3 | 47715_._165_._peg_._2854 or 47715_._165_._peg_._624 | -
Arbutin 6-phosphate glucohydrolase | H2O + Arbutin-6P → Quinol + beta-D-Glucose 6-phosphate | cytosol | 3.2.1.86 | (47715_._165_._peg_._2379 or 47715_._165_._peg_._2380 or 47715_._165_._peg_._2413 or 47715_._165_._peg_._523 or 47715_._165_._peg_._56 or 47715_._165_._peg_._886) or (47715_._165_._peg_._2379 or 47715_._165_._peg_._2380 or 47715_._165_._peg_._2413 or 47715_._165_._peg_._523 or 47715_._165_._peg_._56 or 47715_._165_._peg_._886) | -
2-Phospho-D-glycerate 2,3-phosphomutase | 2-Phospho-D-glycerate ⇌ 3-Phosphoglycerate | cytosol | 5.4.2.1, 5.4.2.11, 5.4.2.12 | 47715_._165_._peg_._1323 or 47715_._165_._peg_._203 | -
Ethanol:NAD+ oxidoreductase | NAD + Ethanol ⇌ NADH + H+ + Acetaldehyde | cytosol | 1.1.1.1, 1.1.1.71 | (47715_._165_._peg_._2496 or 47715_._165_._peg_._775) or (47715_._165_._peg_._2496 or 47715_._165_._peg_._775) | -
alpha-D-Glucose 1-phosphate 1,6-phosphomutase | Glucose-1-phosphate ⇌ D-glucose-6-phosphate | cytosol | 5.4.2.2, 5.4.2.5 | 47715_._165_._peg_._872 | -

Subsystem: Glycolysis / Gluconeogenesis